BF_LR_Cellulose (itsamit/BovineGut), a genome-scale metabolic model of an organism or community that the file does not name: subsystems with one or two reactions
The model file names no subsystems; reactions are grouped by the subsystem or pathway that their identifiers have in BiGG, VMH, KEGG or MetaCyc, so a group may be only a fragment of its pathway.

methylglyoxal degradation VI
1. Propane 1 2 diol NAD plus oxidoreductase (rxn02209_c0bf), EC 1.1.1.77
   NAD + (R)-1,2-Propanediol ⇌ NADH + D-Lactaldehyde + H+  (c0bf)
   Genes: fig|6666666.1032887.peg.518

S-adenosyl-L-methionine cycle I
1. S ribosylhomocysteine lyase (rxn05958_c0bf), EC 4.4.1.21
   S-Ribosylhomocysteine → Homocysteine + 4-5-dihydroxy-2-3-pentanedione  (c0bf)
   Genes: fig|6666666.1032887.peg.2556
2. S ribosylhomocysteine lyase (rxn05958_c0lr), EC 4.4.1.21
   S-Ribosylhomocysteine → Homocysteine + 4-5-dihydroxy-2-3-pentanedione  (c0lr)
   Genes: fig|6666666.1104740.peg.2068

superpathway of purines degradation in plants
1. Guanosine aminohydrolase (rxn01547_c0bf), EC 3.5.4.15
   Guanosine + H2O + H+ ⇌ NH3 + Xanthosine  (c0bf)
   Genes: fig|6666666.1032887.peg.2289
2. Guanosine aminohydrolase (rxn01547_c0lr), EC 3.5.4.15
   Guanosine + H2O + H+ ⇌ NH3 + Xanthosine  (c0lr)
   Genes: fig|6666666.1104740.peg.2017

superpathway of (Kdo)2-lipid A biosynthesis
1. D arabinose 5 phosphate aldose ketose isomerase (rxn01117_c0bf), EC 5.3.1.13
   D-Arabinose5-phosphate ⇌ D-Ribulose5-phosphate  (c0bf)
   Genes: fig|6666666.1032887.peg.763

Ethylbenzene degradation
1. 2-Hydroxy-6-oxo-octa-2,4-dienoate acylhydrolase (rxn03667_c0bf), EC 3.7.1.-
   2-Hydroxy-6-oxo-octa-2,4-dienoate + H2O ⇌ Propionate + Oxopent-4-enoate + H+  (c0bf)
   Genes: fig|6666666.1032887.peg.2174

(aminomethyl)phosphonate degradation
1. diphosphate phosphohydrolase (rxn00001_c0bf), EC 3.6.1.1
   H2O + PPi → 2 Phosphate + H+  (c0bf)
   Genes: fig|6666666.1032887.peg.384
2. diphosphate phosphohydrolase (rxn00001_c0lr), EC 3.6.1.1
   H2O + PPi ⇌ 2 Phosphate + H+  (c0lr)
   Genes: fig|6666666.1104740.peg.1315

Selenocompound metabolism
1. ATP selenate adenylyltransferase (rxn03373_c0bf), EC 2.7.7.4
   Selenate + ATP ⇌ Adenylylselenate + PPi + H+  (c0bf)
   Genes: fig|6666666.1032887.peg.1394

Biosynthesis of 12-, 14- and 16-membered macrolides
1. dTDP 3 dimethylamino 3 4 6 trideoxy alpha D glucopyranose 10 deoxymethynolide 3 dimethylamino 4 6 dideoxy alpha D glucosyltransferase (rxn04321_c0bf), EC 2.4.1.277
   dTDP-D-desosamine + 10-Deoxymethynolide ⇌ dTDP + YC-17  (c0bf)
   Genes: fig|6666666.1032887.peg.3022
2. dTDP 3 dimethylamino 3 4 6 trideoxy alpha D glucopyranose narbonolide 3 dimethylamino 4 6 dideoxy alpha D glucosyltransferase (rxn04322_c0bf), EC 2.4.1.277
   Narbonolide + dTDP-D-desosamine ⇌ Narbomycin + dTDP  (c0bf)
   Genes: fig|6666666.1032887.peg.3022

Phosphonate and phosphinate metabolism
1. CTP:ethanolamine-phosphate cytidylyltransferase (rxn02961_c0bf), EC 2.7.7.14
   Ciliatine + CTP ⇌ CMPciliatine + PPi + H+  (c0bf)
   Genes: fig|6666666.1032887.peg.2305
2. CTP:ethanolamine-phosphate cytidylyltransferase (rxn02961_c0lr), EC 2.7.7.14
   Ciliatine + CTP ⇌ CMPciliatine + PPi + H+  (c0lr)
   Genes: fig|6666666.1104740.peg.1073

2-deoxy-D-glucose 6-phosphate degradation
1. 2-deoxy-D-gluconate 3-dehydrogenase (rxn02842_c0bf), EC 1.1.1.125
   2-Deoxy-D-gluconate + NAD ⇌ 3-Dehydro-2-deoxy-D-gluconate + NADH + H+  (c0bf)
   Genes: fig|6666666.1032887.peg.762

pyruvate fermentation to opines
1. N D 1 carboxyethyl beta alanine NAD plus oxidoreductase beta alanine forming (rxn00655_c0bf), EC 1.5.1.26
   beta-Alanopine + H2O + NAD ⇌ NADH + Pyruvate + H+ + beta-Alanine  (c0bf)
   Genes: fig|6666666.1032887.peg.3035
2. N D 1 carboxyethyl beta alanine NAD plus oxidoreductase beta alanine forming (rxn00655_c0lr), EC 1.5.1.26
   beta-Alanopine + H2O + NAD ⇌ NADH + Pyruvate + H+ + beta-Alanine  (c0lr)
   Genes: fig|6666666.1104740.peg.1174

poly(ribitol phosphate) wall teichoic acid biosynthesis I (B. subtilis)
1. UDP N acetyl D mannosamine N acetyl beta D glucosaminyldiphosphoundecaprenol beta 1 4 N acetylmannosaminyltransferase (rxn03852_c0bf), EC 2.4.1.187
   UDP-N-acetyl-D-mannosamine + Undecaprenyl diphospho N-acetyl-glucosamine ⇌ N-Acetyl-beta-D-mannosaminyl-1,4-N-acetyl-D- glucosaminyldiphosphoundecaprenol + UDP  (c0bf)
   Genes: fig|6666666.1032887.peg.2951
2. UDP N acetyl D mannosamine N acetyl beta D glucosaminyldiphosphoundecaprenol beta 1 4 N acetylmannosaminyltransferase (rxn03852_c0lr), EC 2.4.1.187
   UDP-N-acetyl-D-mannosamine + Undecaprenyl diphospho N-acetyl-glucosamine ⇌ N-Acetyl-beta-D-mannosaminyl-1,4-N-acetyl-D- glucosaminyldiphosphoundecaprenol + UDP  (c0lr)
   Genes: fig|6666666.1104740.peg.486

fructan biosynthesis
1. sucrose sucrose 1 beta D fructosyltransferase (rxn00012_c0bf), EC 2.4.1.99
   2 Sucrose ⇌ 1F-beta-D-Fructosylsucrose + D-Glucose  (c0bf)
   Genes: fig|6666666.1032887.peg.435
2. sucrose sucrose 1 beta D fructosyltransferase (rxn00012_c0lr), EC 2.4.1.99
   2 Sucrose ⇌ 1F-beta-D-Fructosylsucrose + D-Glucose  (c0lr)
   Genes: fig|6666666.1104740.peg.1708

citrate lyase activation
1. ATP 3 dephospho CoA 5 triphosphoribosyltransferase (rxn09320_c0bf), EC 2.4.2.52, 2.7.8.25
   ATP + Dephospho-CoA ⇌ 2'-(5''-triphosphoribosyl)-3'-dephospho-CoA + Adenine  (c0bf)
   Genes: fig|6666666.1032887.peg.1417
2. ATP 3 dephospho CoA 5 triphosphoribosyltransferase (rxn09320_c0lr), EC 2.4.2.52, 2.7.8.25
   ATP + Dephospho-CoA ⇌ 2'-(5''-triphosphoribosyl)-3'-dephospho-CoA + Adenine  (c0lr)
   Genes: fig|6666666.1104740.peg.1407

Clavulanic acid biosynthesis
1. rxn03762 (rxn03762_c0bf), EC 2.5.1.66
   L-Arginine + Glyceraldehyde3-phosphate ⇌ L-N2-(2-Carboxyethyl)arginine + Phosphate + H+  (c0bf)
   Genes: fig|6666666.1032887.peg.1921
2. rxn03762 (rxn03762_c0lr), EC 2.5.1.66
   L-Arginine + Glyceraldehyde3-phosphate ⇌ L-N2-(2-Carboxyethyl)arginine + Phosphate + H+  (c0lr)
   Genes: fig|6666666.1104740.peg.248 or fig|6666666.1104740.peg.1210

acetyl-CoA fermentation to butanoate II
1. (S)-3-Hydroxybutanoyl-CoA:NADP+ oxidoreductase (rxn03861_c0bf), EC 1.1.1.157, 1.1.1.36
   3-Hydroxybutanoyl-CoA + NADP ⇌ NADPH + 2 H+ + Acetoacetyl-CoA  (c0bf)
   Genes: fig|6666666.1032887.peg.3544

Arachidonic acid metabolism
1. Glutathione: 15-HPETE oxidoreductase (rxn04841_c0bf), EC 1.11.1.9
   2 GSH + 15(S)-HPETE ⇌ Oxidized glutathione + 15(S)-HETE + H2O  (c0bf)
   Genes: fig|6666666.1032887.peg.3224
2. Glutathione: 5-HPETE oxidoreductase (rxn04840_c0bf), EC 1.11.1.9
   5(S)-HPETE + 2 GSH ⇌ 5-HETE + H2O + Oxidized glutathione  (c0bf)
   Genes: fig|6666666.1032887.peg.3224

succinoglycan biosynthesis
1. UDP galactose:undecaprenyl-phosphate galactose phosphotransferase (rxn01119_c0bf), EC 2.7.8.6
   UDP-galactose + Undecaprenylphosphate ⇌ alpha-D-Galactosyl-diphosphoundecaprenol + UMP  (c0bf)
   Genes: fig|6666666.1032887.peg.1344 or fig|6666666.1032887.peg.2063 or fig|6666666.1032887.peg.2962
2. UDP galactose:undecaprenyl-phosphate galactose phosphotransferase (rxn01119_c0lr), EC 2.7.8.6
   UDP-galactose + Undecaprenylphosphate ⇌ alpha-D-Galactosyl-diphosphoundecaprenol + UMP  (c0lr)
   Genes: fig|6666666.1104740.peg.1378

Indole alkaloid biosynthesis
1. S Adenosyl L methionine 16 methoxy 2 3 dihydro 3 hydroxytabersonine N methyltransferase (rxn02819_c0bf), EC 2.1.1.99
   16-Methoxy-2,3-dihydro-3-hydroxytabersonine + S-Adenosyl-L-methionine ⇌ Deacetoxyvindoline + S-Adenosyl-homocysteine + H+  (c0bf)
   Genes: fig|6666666.1032887.peg.836

DDT degradation
1. rxn06905 (rxn06905_c0bf), EC 3.7.1.-
   6-Oxo-2-hydroxy-7-(4'-chlorophenyl)-3,8,8-trichloroocta-2E,4E,7E- trienoate + H2O ⇌ 2-(4'-Chlorophenyl)-3,3-dichloropropenoate + 2-Hydroxy-3-chloropenta-2,4-dienoate + H+  (c0bf)
   Genes: fig|6666666.1032887.peg.2174

Phenylpropanoid biosynthesis
1. beta-D-Glucosyl-2-coumarinate glucohydrolase (rxn03402_c0bf), EC 3.2.1.21
   beta-D-Glucosyl-2-coumarinate + H2O ⇌ 2-Coumarinate + D-Glucose  (c0bf)
   Genes: fig|6666666.1032887.peg.3240

rubber biosynthesis
1. Farnesyl diphosphate Isopentenyl diphosphate farnesyl cistransferase (rxn03843_c0bf), EC 2.5.1.-
   Isopentenyldiphosphate + Farnesyldiphosphate → trans,trans,cis-Geranylgeranyl diphosphate + PPi + H+  (c0bf)
   Genes: fig|6666666.1032887.peg.3337
2. Farnesyl diphosphate Isopentenyl diphosphate farnesyl cistransferase (rxn03843_c0lr), EC 2.5.1.-
   Farnesyldiphosphate + Isopentenyldiphosphate → trans,trans,cis-Geranylgeranyl diphosphate + PPi + H+  (c0lr)
   Genes: fig|6666666.1104740.peg.1239

sophoraflavanone G biosynthesis
1. dimethylallyl-diphosphate:leachianone-G 2''-dimethylallyltransferase (rxn14090_c0bf), EC 2.5.1.71
   Leachianone G + DMAPP ⇌ Sophoraflavanone G + PPi + H+  (c0bf)
   Genes: fig|6666666.1032887.peg.1100
2. dimethylallyl-diphosphate:leachianone-G 2''-dimethylallyltransferase (rxn14090_c0lr), EC 2.5.1.71
   Leachianone G + DMAPP ⇌ Sophoraflavanone G + PPi + H+  (c0lr)
   Genes: fig|6666666.1104740.peg.2206

Polyketide sugar unit biosynthesis
1. dTDP-4-oxo-2,6-dideoxy-D-glucose 3,5-epimerase (rxn14112_c0bf), EC 5.1.3.-
   dTDP-4-oxo-2,6-dideoxy-D-glucose ⇌ dTDP-4-oxo-2,6-dideoxy-L-mannose  (c0bf)
   Genes: fig|6666666.1032887.peg.2914

Tropane, piperidine and pyridine alkaloid biosynthesis
1. acetyl-CoA:pseudotropine O-acetyltransferase (rxn14287_c0bf), EC 2.3.1.186
   Pseudotropine + Acetyl-CoA ⇌ Acetylpseudotropine + CoA  (c0bf)
   Genes: fig|6666666.1032887.peg.2594
2. Putrescine:putrescine 4-aminobutyltransferase (ammonia-forming) (rxn00015_c0lr), EC 2.5.1.44
   2 Putrescine ⇌ Homospermidine + NH3  (c0lr)

galactitol degradation
1. galactitol-1-phosphate:NAD+ oxidoreductase (rxn03489_c0bf), EC 1.1.1.251
   NAD + Galactitol 1-phosphate ⇌ L-Tagatose 6-phosphate + NADH  (c0bf)
   Genes: fig|6666666.1032887.peg.1817

superpathway of phospholipid biosynthesis II (plants)
1. CTP:N-methylethanolamine-phosphate cytidylyltransferase (rxn02421_c0bf), EC 2.7.7.57
   N-Methylethanolamine phosphate + CTP ⇌ CDP-N-methylethanolamine + PPi  (c0bf)
   Genes: fig|6666666.1032887.peg.1892

ATP biosynthesis
1. F1 ATPase (rxn10042_c0bf), EC 3.6.3.14, 7.1.2.2
   ADP [c0bf] + Phosphate [c0bf] + 4 H+ [extracellular space] ⇌ H2O [c0bf] + ATP [c0bf] + 3 H+ [c0bf]
   Genes: unknown genes and (fig|6666666.1032887.peg.3634 or fig|6666666.1032887.peg.3278) and unknown gene and (fig|6666666.1032887.peg.3277) and (fig|6666666.1032887.peg.3632 or fig|6666666.1032887.peg.3280) and (fig|6666666.1032887.peg.3631 or fig|6666666.1032887.peg.3281) and unknown gene and (fig|6666666.1032887.peg.3279 or fig|6666666.1032887.peg.3633)
2. F1 ATPase (rxn10042_c0lr), EC 3.6.3.14, 7.1.2.2
   ADP + Phosphate ⇌ H2O + ATP + 3 H+  (c0lr)
   Genes: (fig|6666666.1104740.peg.1403) and unknown gene and (fig|6666666.1104740.peg.1402) and (fig|6666666.1104740.peg.1399) and unknown genes and (fig|6666666.1104740.peg.1400) and (fig|6666666.1104740.peg.1401) and unknown gene

Dioxin degradation
1. 2-Hydroxy-6-oxo-(2'-aminophenyl)-hexa-2,4-dienoate benzoylhydrolase (rxn03666_c0bf), EC 3.7.1.-, 3.7.1.13
   2-Hydroxy-6-oxo-(2'-aminophenyl)-hexa-2,4-dienoate + H2O ⇌ H+ + Anthranilate + Oxopent-4-enoate  (c0bf)
   Genes: fig|6666666.1032887.peg.2174

Penicillin and cephalosporin biosynthesis
1. Penicillin hydrolase (rxn07099_c0bf), EC 3.5.2.6
   Penam + H2O ⇌ Penicilloic acid + H+  (c0bf)
   Genes: fig|6666666.1032887.peg.987 or fig|6666666.1032887.peg.253

Caprolactam degradation
1. Cyclohexylamine:oxygen oxidoreductase (deaminating) (rxn01600_c0bf), EC 1.4.3.12
   Cyclohexanamine + H2O + O2 ⇌ Cyclohexanone + NH3 + H2O2  (c0bf)
   Genes: fig|6666666.1032887.peg.3538
2. Cyclohexylamine:oxygen oxidoreductase (deaminating) (rxn01600_c0lr), EC 1.4.3.12
   Cyclohexanamine + H2O + O2 ⇌ Cyclohexanone + NH3 + H2O2  (c0lr)
   Genes: fig|6666666.1104740.peg.754

Lipopolysaccharide biosynthesis
1. CTP:3-deoxy-D-manno-octulosonate cytidylyltransferase (rxn02405_c0bf), EC 2.7.7.38
   KDO + CTP → CMP-KDO + PPi + H+  (c0bf)
   Genes: fig|6666666.1032887.peg.3338
2. CTP:3-deoxy-D-manno-octulosonate cytidylyltransferase (rxn02405_c0lr), EC 2.7.7.38
   KDO + CTP → CMP-KDO + PPi + H+  (c0lr)
   Genes: fig|6666666.1104740.peg.1240

Xylene degradation
1. 2-Hydroxy-6-oxo-7-methylocta-2,4-dienoate acylhydrolase (rxn03665_c0bf), EC 3.7.1.-
   2-Hydroxy-6-oxo-7-methylocta-2,4-dienoate + H2O ⇌ Isobutyrate + H+ + Oxopent-4-enoate  (c0bf)
   Genes: fig|6666666.1032887.peg.2174
2. 2-hydroxymuconic semi-aldehyde (m-xylene) (rxn03486_c0bf), EC 3.7.1.-
   Acetate + H+ + Oxopent-4-enoate ⇌ 2-Hydroxy-6-oxo-hept-2,4-dienoate + H2O  (c0bf)
   Genes: fig|6666666.1032887.peg.2174

lactose degradation II
1. 3-Ketolactose galactohydrolase (rxn03273_c0bf), EC 3.2.1.23
   3-Ketolactose + H2O ⇌ 3-Keto-beta-D-galactose + beta-D-Glucose  (c0bf)
   Genes: fig|6666666.1032887.peg.135 or fig|6666666.1032887.peg.2567 or fig|6666666.1032887.peg.405 or fig|6666666.1032887.peg.2198 or fig|6666666.1032887.peg.133 or fig|6666666.1032887.peg.293 or fig|6666666.1032887.peg.1157 or fig|6666666.1032887.peg.257 or fig|6666666.1032887.peg.1166 or fig|6666666.1032887.peg.291 or fig|6666666.1032887.peg.1806 or fig|6666666.1032887.peg.3127 or fig|6666666.1032887.peg.614 or fig|6666666.1032887.peg.905 or fig|6666666.1032887.peg.3295 or fig|6666666.1032887.peg.3066
2. 3-Ketolactose galactohydrolase (rxn03273_c0lr), EC 3.2.1.23
   3-Ketolactose + H2O ⇌ 3-Keto-beta-D-galactose + beta-D-Glucose  (c0lr)
   Genes: fig|6666666.1104740.peg.1505

ophiobolin F biosynthesis
1. geranylgeranyl diphosphate isopentenyl diphosphate transtransferase (rxn05287_c0bf), EC 2.5.1.81
   Isopentenyldiphosphate + Geranylgeranyl diphosphate → pendp + PPi + H+  (c0bf)
   Genes: fig|6666666.1032887.peg.2249

Metabolism of xenobiotics by cytochrome P450
1. Trichloroethanol:NAD+ oxidoreductase (rxn04908_c0bf), EC 1.1.1.1
   Chloral hydrate + NADH + H+ ⇌ Trichloroethanol + H2O + NAD  (c0bf)
   Genes: fig|6666666.1032887.peg.578 or fig|6666666.1032887.peg.3597
2. Trichloroethanol:NAD+ oxidoreductase (rxn04908_c0lr), EC 1.1.1.1
   Chloral hydrate + NADH + H+ ⇌ Trichloroethanol + H2O + NAD  (c0lr)
   Genes: fig|6666666.1104740.peg.1872 or fig|6666666.1104740.peg.721 or fig|6666666.1104740.peg.1532

Zeatin biosynthesis
1. 2-Isopentenyl-diphosphate:ATP delta2-isopentenyltransferase (rxn07841_c0bf), EC 2.5.1.-, 2.5.1.112
   ATP + DMAPP ⇌ Isopentenyl-ATP + PPi + H+  (c0bf)
   Genes: fig|6666666.1032887.peg.1979
2. 2-Isopentenyl-diphosphate:ADP delta2-isopentenyltransferase (rxn07842_c0bf), EC 2.5.1.-, 2.5.1.112
   ADP + DMAPP ⇌ Isopentenyl-ADP + PPi + H+  (c0bf)
   Genes: fig|6666666.1032887.peg.1979

long-chain fatty acid activation
1. acyl coenzyme A ligase (rxn09449_c0bf), EC 6.2.1.3
   ATP + CoA + ocdca → PPi + AMP + H+ + strcoa  (c0bf)
   Genes: fig|6666666.1032887.peg.3897 or fig|6666666.1032887.peg.417 or fig|6666666.1032887.peg.946 or fig|6666666.1032887.peg.2211 or fig|6666666.1032887.peg.1864 or fig|6666666.1032887.peg.2685 or fig|6666666.1032887.peg.2932
2. acyl coenzyme A ligase (rxn05736_c0bf), EC 6.2.1.3
   ATP + CoA + Myristic acid → PPi + AMP + H+ + Myristoyl-CoA  (c0bf)
   Genes: fig|6666666.1032887.peg.2932 or fig|6666666.1032887.peg.2685 or fig|6666666.1032887.peg.1864 or fig|6666666.1032887.peg.2211 or fig|6666666.1032887.peg.946 or fig|6666666.1032887.peg.417 or fig|6666666.1032887.peg.3897

L-lysine biosynthesis V
1. rxn04658 (rxn04658_c0bf), EC 1.2.1.-
   N2-Acetyl-L-aminoadipyl-delta-phosphate + NADPH + H+ → N2-Acetyl-L-aminoadipate semialdehyde + NADP + Phosphate  (c0bf)
   Genes: fig|6666666.1032887.peg.18
2. rxn04658 (rxn04658_c0lr), EC 1.2.1.-
   N2-Acetyl-L-aminoadipyl-delta-phosphate + NADPH + H+ → N2-Acetyl-L-aminoadipate semialdehyde + NADP + Phosphate  (c0lr)
   Genes: fig|6666666.1104740.peg.1033

Sesquiterpenoid and triterpenoid biosynthesis
1. 2E 6E farnesyl diphosphate lyase 3E 6E alpha farnesene forming (rxn14294_c0bf), EC 4.2.3.46
   Farnesyldiphosphate ⇌ alpha-Farnesene + PPi + H+  (c0bf)
   Genes: fig|6666666.1032887.peg.41
2. 2E 6E farnesyl diphosphate lyase 3E 6E alpha farnesene forming (rxn14294_c0lr), EC 4.2.3.46
   Farnesyldiphosphate ⇌ alpha-Farnesene + PPi + H+  (c0lr)
   Genes: fig|6666666.1104740.peg.1744

arsenic detoxification (mammals)
1. arsenite transporter via uniport (rxn05507_c0bf)
   Arsenite [c0bf] ⇌ Arsenite [extracellular space]
   Genes: fig|6666666.1032887.peg.453

sedoheptulose bisphosphate bypass
1. ATP:Sedoheptulose 7-phosphate 1-phosphotransferase (rxn01343_c0bf), EC 2.7.1.11
   ATP + Sedoheptulose7-phosphate ⇌ ADP + H+ + Sedoheptulose 1,7-bisphosphate  (c0bf)
   Genes: fig|6666666.1032887.peg.3911 or fig|6666666.1032887.peg.3004 or fig|6666666.1032887.peg.1574
2. ATP:Sedoheptulose 7-phosphate 1-phosphotransferase (rxn01343_c0lr), EC 2.7.1.11
   ATP + Sedoheptulose7-phosphate ⇌ ADP + H+ + Sedoheptulose 1,7-bisphosphate  (c0lr)
   Genes: fig|6666666.1104740.peg.810 or fig|6666666.1104740.peg.1838 or fig|6666666.1104740.peg.1724

Monoterpenoid biosynthesis
1. geranyl-diphosphate diphosphate-lyase [(3R)-linalool-forming] (rxn07448_c0bf), EC 4.2.3.26
   H2O + Geranyldiphosphate ⇌ Linalool + PPi + H+  (c0bf)
   Genes: fig|6666666.1032887.peg.521 or fig|6666666.1032887.peg.1108

2'-deoxymugineic acid phytosiderophore biosynthesis
1. S adenosyl L methionine S adenosyl L methionine 3 amino 3 carboxypropyltransferase (rxn00055_c0bf), EC 2.5.1.43
   3 S-Adenosyl-L-methionine ⇌ Nicotianamine + 4 H+ + 3 5-Methylthioadenosine  (c0bf)
   Genes: fig|6666666.1032887.peg.3145
2. S adenosyl L methionine S adenosyl L methionine 3 amino 3 carboxypropyltransferase (rxn00055_c0lr), EC 2.5.1.43
   3 S-Adenosyl-L-methionine ⇌ Nicotianamine + 4 H+ + 3 5-Methylthioadenosine  (c0lr)
   Genes: fig|6666666.1104740.peg.563

L-leucine degradation I
1. 4 methyl 2 oxopentanoate NAD plus oxidoreductase CoA mehtylpropanoylating (rxn01207_c0bf), EC 1.2.1.25
   NAD + CoA + 4MOP → CO2 + Isovaleryl-CoA + NADH  (c0bf)
   Genes: unknown gene
2. 4 methyl 2 oxopentanoate NAD plus oxidoreductase CoA mehtylpropanoylating (rxn01207_c0lr), EC 1.2.1.25
   CoA + NAD + 4MOP → Isovaleryl-CoA + NADH + CO2  (c0lr)
   Genes: unknown gene

enterobacterial common antigen biosynthesis
1. UDP N acetyl D glucosamine undecaprenyl phosphate N acetyl D glucosamine phosphotransferase (rxn08040_c0bf), EC 2.7.8.33
   Undecaprenylphosphate + UDP-N-acetylglucosamine → UMP + Undecaprenyl diphospho N-acetyl-glucosamine  (c0bf)
   Genes: unknown gene
2. UDP N acetyl D glucosamine undecaprenyl phosphate N acetyl D glucosamine phosphotransferase (rxn08040_c0lr), EC 2.7.8.33
   Undecaprenylphosphate + UDP-N-acetylglucosamine → Undecaprenyl diphospho N-acetyl-glucosamine + UMP  (c0lr)
   Genes: unknown gene

L-isoleucine degradation I
1. S 3 methyl 2 oxopentanoate NAD plus 2 oxidoreductase CoA methylbutanoylating (rxn02269_c0bf), EC 1.2.1.-, 1.2.1.25
   3MOP + NAD + CoA → NADH + CO2 + 2-Methylbutyryl-CoA  (c0bf)
   Genes: unknown gene
2. S 3 methyl 2 oxopentanoate NAD plus 2 oxidoreductase CoA methylbutanoylating (rxn02269_c0lr), EC 1.2.1.-, 1.2.1.25
   CoA + 3MOP + NAD → 2-Methylbutyryl-CoA + NADH + CO2  (c0lr)
   Genes: unknown gene

superpathway of branched chain amino acid biosynthesis
1. (R)-2,3-Dihydroxy-3-methylbutanoate:NADP+ oxidoreductase (isomerizing) (rxn15466_c0bf), EC 1.1.1.86
   NADP + (2R)-2,3-dihydroxy-3-methylbutanoate ⇌ (2S)-2-hydroxy-2-methyl-3-oxobutanoate + NADPH + H+  (c0bf)
2. (R)-2,3-Dihydroxy-3-methylbutanoate:NADP+ oxidoreductase (isomerizing) (rxn15466_c0lr), EC 1.1.1.86
   NADP + (2R)-2,3-dihydroxy-3-methylbutanoate ⇌ (2S)-2-hydroxy-2-methyl-3-oxobutanoate + NADPH + H+  (c0lr)

aerobic respiration I (cytochrome c)
1. fumarate reductase complex (i.e. FRD, involved in anaerobic respiration, repressed in aerobic respiration) (rxn09272_c0bf), EC 1.3.5.1, 1.3.99.1
   Succinate + Ubiquinone-8 ⇌ Fumarate + Ubiquinol-8  (c0bf)

4-aminobutanoate degradation V
1. Unknown_Rxn (rxn43573_c0bf), EC 4.2.1.120
   4-Hydroxybutyryl-CoA ⇌ H2O + Crotonyl-CoA  (c0bf)

L-proline biosynthesis II (from arginine)
1. L-Citrulline N5-carbamoyldihydrolase (rxn00465_c0lr), EC 3.5.1.20
   Citrulline + H2O + 2 H+ ⇌ CO2 + NH3 + Ornithine  (c0lr)
   Genes: fig|6666666.1104740.peg.103

glycerol degradation I
1. glycerol transport in/out via diffusion reversible (rxn05581_c0lr)
   Glycerol [c0lr] ⇌ Glycerol [extracellular space]
   Genes: fig|6666666.1104740.peg.1525 or fig|6666666.1104740.peg.938

Synthesis and degradation of ketone bodies
1. acetyl CoA acetoacetyl CoA C acetyltransferase thioester hydrolysing carboxymethyl forming (rxn01454_c0lr), EC 2.3.3.10, 4.1.3.5
   Acetoacetyl-CoA + H2O + Acetyl-CoA → HMG-CoA + CoA + H+  (c0lr)
   Genes: fig|6666666.1104740.peg.1098

glycerol degradation V
1. Phosphoenolpyruvate:glycerone phosphotransferase (rxn00745_c0lr), EC 2.7.1.121
   Phosphoenolpyruvate + Glycerone ⇌ Pyruvate + Glycerone-phosphate  (c0lr)
   Genes: fig|6666666.1104740.peg.1526 or fig|6666666.1104740.peg.1526 or fig|6666666.1104740.peg.1527 or fig|6666666.1104740.peg.1528 or fig|6666666.1104740.peg.1529

heterolactic fermentation
1. rxn11040 (rxn11040_c0lr), EC 1.1.1.343, 1.1.1.44
   6-Phospho-D-gluconate + NAD ⇌ NADH + CO2 + D-Ribulose5-phosphate  (c0lr)
   Genes: fig|6666666.1104740.peg.2214

superpathway of methylglyoxal degradation
1. D-lactate dehydrogenase (rxn08783_c0lr), EC 1.1.-.-, 1.1.2.4, 1.1.5.-
   D-Lactate + Ubiquinone-8 → Pyruvate + Ubiquinol-8  (c0lr)
   Genes: fig|6666666.1104740.peg.813

dibenzothiophene desulfurization
1. 2'-hydroxybiphenyl-2-sulfinate sulfohydrolase (rxn05060_c0lr), EC 3.13.1.3
   2'-Hydroxybiphenyl-2-sulfinate + H2O ⇌ 2-Biphenylol + Sulfite  (c0lr)
   Genes: fig|6666666.1104740.peg.168

Carotenoid biosynthesis
1. violaxanthin-neoxanthin isomerase (epoxide-opening) (rxn04757_c0lr), EC 5.3.99.9
   Violaxanthin ⇌ Neoxanthin  (c0lr)
   Genes: fig|6666666.1104740.peg.1552 or fig|6666666.1104740.peg.794 or fig|6666666.1104740.peg.1808 or fig|6666666.1104740.peg.1416 or fig|6666666.1104740.peg.498
2. violaxanthin neoxanthin isomerase epoxide opening (rxn04760_c0lr), EC 5.3.99.9
   9'-cis-Neoxanthin ⇌ 9-cis-Violaxanthin  (c0lr)
   Genes: fig|6666666.1104740.peg.1808 or fig|6666666.1104740.peg.794 or fig|6666666.1104740.peg.498 or fig|6666666.1104740.peg.1416 or fig|6666666.1104740.peg.1552

Styrene degradation
1. AMID5 (rxn03839_c0lr), EC 3.5.1.4
   Acrylamide + H2O → Acrylate + NH3  (c0lr)
   Genes: fig|6666666.1104740.peg.418

C5-Branched dibasic acid metabolism
1. methyloxaloacetate carboxy lyase 2 oxobutanoate forming (rxn00736_c0lr), EC 4.1.1.3
   CO2 + 2-Oxobutyrate ⇌ Methyloxaloacetate + H+  (c0lr)
   Genes: fig|6666666.1104740.peg.1286

pentose phosphate pathway (oxidative branch) I
1. D glucose 6 phosphate NADP plus 1 oxidoreductase (rxn00604_c0lr), EC 1.1.1.363, 1.1.1.49
   NADP + D-glucose-6-phosphate ⇌ NADPH + H+ + 6-phospho-D-glucono-1-5-lactone  (c0lr)
   Genes: fig|6666666.1104740.peg.1452

superpathway of pentose and pentitol degradation
1. D-Arabinonate hydro-lyase (rxn02172_c0lr), EC 4.2.1.5
   D-Arabinonate ⇌ 2-Dehydro-3-deoxy-D-xylonate + H2O  (c0lr)
   Genes: fig|6666666.1104740.peg.1641